Fatty acid elongation in an organism or community that the file does not name
Subsystem of Psychrobacter_sp_S18_bc14_testmultiplegenomes (TheMEMOLab/SalmonMicrobialGenomeAtlas_SMGA), a genome-scale metabolic model of an organism or community that the file does not name. It holds 14 reactions and 19 genes.
The model file names no subsystems; reactions are grouped by the subsystem or pathway that their identifiers have in BiGG, VMH, KEGG or MetaCyc, so a group may be only a fragment of its pathway.

1. butanoyl CoA acetyl CoA C butanoyltransferase (R_rxn00874), EC 2.3.1.16, 2.3.1.9
   Acetyl-CoA + Butanoyl-CoA <=> CoA + 3-Oxohexanoyl-CoA  (cytosol)
   Genes: (Psychrobacter_sp._S18_bc14__testmultiplegenomes.RAST.CDS.1958 or Psychrobacter_sp._S18_bc14__testmultiplegenomes.RAST.CDS.3388 or Psychrobacter_sp._S18_bc14__testmultiplegenomes.RAST.CDS.3389 or Psychrobacter_sp._S18_bc14__testmultiplegenomes.RAST.CDS.2777 or Psychrobacter_sp._S18_bc14__testmultiplegenomes.RAST.CDS.2776 or Psychrobacter_sp._S18_bc14__testmultiplegenomes.RAST.CDS.972) or (Psychrobacter_sp._S18_bc14__testmultiplegenomes.RAST.CDS.2776 or Psychrobacter_sp._S18_bc14__testmultiplegenomes.RAST.CDS.2777 or Psychrobacter_sp._S18_bc14__testmultiplegenomes.RAST.CDS.3389 or Psychrobacter_sp._S18_bc14__testmultiplegenomes.RAST.CDS.3388 or Psychrobacter_sp._S18_bc14__testmultiplegenomes.RAST.CDS.251 or Psychrobacter_sp._S18_bc14__testmultiplegenomes.RAST.CDS.294)

2. S hydroxyhexanoyl CoA NAD plus oxidoreductase (R_rxn03249), EC 1.1.1.211, 1.1.1.35
   NAD+ + (S)-3-Hydroxyhexanoyl-CoA <=> H+ + NADH + 3-Oxohexanoyl-CoA  (cytosol)
   Genes: Psychrobacter_sp._S18_bc14__testmultiplegenomes.RAST.CDS.3391 or Psychrobacter_sp._S18_bc14__testmultiplegenomes.RAST.CDS.1959 or Psychrobacter_sp._S18_bc14__testmultiplegenomes.RAST.CDS.1960 or Psychrobacter_sp._S18_bc14__testmultiplegenomes.RAST.CDS.3390 or Psychrobacter_sp._S18_bc14__testmultiplegenomes.RAST.CDS.250

3. Palmitoyl CoA hydrolase (R_rxn00943), EC 3.1.2.2, 3.1.2.22
   H2O + Palmitoyl-CoA (n-C16:0CoA) => H+ + CoA + Hexadecanoate (n-C16:0)  (cytosol)
   Genes: Psychrobacter_sp._S18_bc14__testmultiplegenomes.RAST.CDS.2041

4. Octanoyl CoA acetyl CoA C acyltransferase (R_rxn02680), EC 2.3.1.16
   Acetyl-CoA + Octanoyl-CoA (n-C8:0CoA) <=> CoA + 3-Oxodecanoyl-CoA  (cytosol)
   Genes: (Psychrobacter_sp._S18_bc14__testmultiplegenomes.RAST.CDS.972 or Psychrobacter_sp._S18_bc14__testmultiplegenomes.RAST.CDS.2776 or Psychrobacter_sp._S18_bc14__testmultiplegenomes.RAST.CDS.2777 or Psychrobacter_sp._S18_bc14__testmultiplegenomes.RAST.CDS.3388 or Psychrobacter_sp._S18_bc14__testmultiplegenomes.RAST.CDS.3389 or Psychrobacter_sp._S18_bc14__testmultiplegenomes.RAST.CDS.1958) or (Psychrobacter_sp._S18_bc14__testmultiplegenomes.RAST.CDS.1958 or Psychrobacter_sp._S18_bc14__testmultiplegenomes.RAST.CDS.3388 or Psychrobacter_sp._S18_bc14__testmultiplegenomes.RAST.CDS.3389 or Psychrobacter_sp._S18_bc14__testmultiplegenomes.RAST.CDS.2777 or Psychrobacter_sp._S18_bc14__testmultiplegenomes.RAST.CDS.972 or Psychrobacter_sp._S18_bc14__testmultiplegenomes.RAST.CDS.2776)

5. myristoyl CoA acetylCoA C myristoyltransferase (R_rxn02804), EC 2.3.1.155, 2.3.1.16
   Acetyl-CoA + Tetradecanoyl-CoA (n-C14:0CoA) <=> CoA + 3-Oxohexadecanoyl-CoA  (cytosol)
   Genes: Psychrobacter_sp._S18_bc14__testmultiplegenomes.RAST.CDS.2776 or Psychrobacter_sp._S18_bc14__testmultiplegenomes.RAST.CDS.972 or Psychrobacter_sp._S18_bc14__testmultiplegenomes.RAST.CDS.2777 or Psychrobacter_sp._S18_bc14__testmultiplegenomes.RAST.CDS.3388 or Psychrobacter_sp._S18_bc14__testmultiplegenomes.RAST.CDS.3389 or Psychrobacter_sp._S18_bc14__testmultiplegenomes.RAST.CDS.1958

6. S 3 Hydroxydodecanoyl CoA hydro lyase (R_rxn02911), EC 4.2.1.17, 4.2.1.74
   (S)-3-Hydroxydodecanoyl-CoA <=> H2O + Trans-Dodec-2-enoyl-CoA  (cytosol)
   Genes: (Psychrobacter_sp._S18_bc14__testmultiplegenomes.RAST.CDS.250 or Psychrobacter_sp._S18_bc14__testmultiplegenomes.RAST.CDS.39 or Psychrobacter_sp._S18_bc14__testmultiplegenomes.RAST.CDS.1960 or Psychrobacter_sp._S18_bc14__testmultiplegenomes.RAST.CDS.2336 or Psychrobacter_sp._S18_bc14__testmultiplegenomes.RAST.CDS.1959 or Psychrobacter_sp._S18_bc14__testmultiplegenomes.RAST.CDS.2930) or (Psychrobacter_sp._S18_bc14__testmultiplegenomes.RAST.CDS.376 or Psychrobacter_sp._S18_bc14__testmultiplegenomes.RAST.CDS.375)

7. S 3 Hydroxyhexadecanoyl CoA hydro lyase (R_rxn03240), EC 4.2.1.17, 4.2.1.74
   (S)-3-Hydroxyhexadecanoyl-CoA <=> H2O + Trans-Hexadec-2-enoyl-CoA  (cytosol)
   Genes: (Psychrobacter_sp._S18_bc14__testmultiplegenomes.RAST.CDS.39 or Psychrobacter_sp._S18_bc14__testmultiplegenomes.RAST.CDS.250 or Psychrobacter_sp._S18_bc14__testmultiplegenomes.RAST.CDS.2930 or Psychrobacter_sp._S18_bc14__testmultiplegenomes.RAST.CDS.1960 or Psychrobacter_sp._S18_bc14__testmultiplegenomes.RAST.CDS.2336 or Psychrobacter_sp._S18_bc14__testmultiplegenomes.RAST.CDS.1959) or (Psychrobacter_sp._S18_bc14__testmultiplegenomes.RAST.CDS.376 or Psychrobacter_sp._S18_bc14__testmultiplegenomes.RAST.CDS.375)

8. S 3 Hydroxytetradecanoyl CoA hydro lyase (R_rxn03241), EC 4.2.1.17, 4.2.1.74
   (S)-3-Hydroxytetradecanoyl-CoA <=> H2O + Trans-Tetradec-2-enoyl-CoA  (cytosol)
   Genes: (Psychrobacter_sp._S18_bc14__testmultiplegenomes.RAST.CDS.39 or Psychrobacter_sp._S18_bc14__testmultiplegenomes.RAST.CDS.250 or Psychrobacter_sp._S18_bc14__testmultiplegenomes.RAST.CDS.2930 or Psychrobacter_sp._S18_bc14__testmultiplegenomes.RAST.CDS.1960 or Psychrobacter_sp._S18_bc14__testmultiplegenomes.RAST.CDS.1959 or Psychrobacter_sp._S18_bc14__testmultiplegenomes.RAST.CDS.2336) or (Psychrobacter_sp._S18_bc14__testmultiplegenomes.RAST.CDS.376 or Psychrobacter_sp._S18_bc14__testmultiplegenomes.RAST.CDS.375)

9. Decanoyl CoA acetyl CoA C acyltransferase (R_rxn03243), EC 2.3.1.16
   Acetyl-CoA + Decanoyl-CoA (n-C10:0CoA) <=> CoA + 3-Oxododecanoyl-CoA  (cytosol)
   Genes: (Psychrobacter_sp._S18_bc14__testmultiplegenomes.RAST.CDS.3388 or Psychrobacter_sp._S18_bc14__testmultiplegenomes.RAST.CDS.3389 or Psychrobacter_sp._S18_bc14__testmultiplegenomes.RAST.CDS.1958 or Psychrobacter_sp._S18_bc14__testmultiplegenomes.RAST.CDS.2776 or Psychrobacter_sp._S18_bc14__testmultiplegenomes.RAST.CDS.972 or Psychrobacter_sp._S18_bc14__testmultiplegenomes.RAST.CDS.2777) or (Psychrobacter_sp._S18_bc14__testmultiplegenomes.RAST.CDS.1958 or Psychrobacter_sp._S18_bc14__testmultiplegenomes.RAST.CDS.3389 or Psychrobacter_sp._S18_bc14__testmultiplegenomes.RAST.CDS.3388 or Psychrobacter_sp._S18_bc14__testmultiplegenomes.RAST.CDS.2777 or Psychrobacter_sp._S18_bc14__testmultiplegenomes.RAST.CDS.2776 or Psychrobacter_sp._S18_bc14__testmultiplegenomes.RAST.CDS.972)

10. S Hydroxydecanoyl CoA hydro lyase (R_rxn03245), EC 4.2.1.17, 4.2.1.74
   (S)-3-Hydroxydecanoyl-CoA <=> H2O + Trans-Dec-2-enoyl-CoA  (cytosol)
   Genes: (Psychrobacter_sp._S18_bc14__testmultiplegenomes.RAST.CDS.250 or Psychrobacter_sp._S18_bc14__testmultiplegenomes.RAST.CDS.39 or Psychrobacter_sp._S18_bc14__testmultiplegenomes.RAST.CDS.1959 or Psychrobacter_sp._S18_bc14__testmultiplegenomes.RAST.CDS.1960 or Psychrobacter_sp._S18_bc14__testmultiplegenomes.RAST.CDS.2336 or Psychrobacter_sp._S18_bc14__testmultiplegenomes.RAST.CDS.2930) or (Psychrobacter_sp._S18_bc14__testmultiplegenomes.RAST.CDS.376 or Psychrobacter_sp._S18_bc14__testmultiplegenomes.RAST.CDS.375)

11. S Hydroxyoctanoyl CoA hydro lyase (R_rxn03247), EC 4.2.1.17, 4.2.1.74
   (S)-3-Hydroxyoctanoyl-CoA <=> H2O + Trans-Oct-2-enoyl-CoA  (cytosol)
   Genes: (Psychrobacter_sp._S18_bc14__testmultiplegenomes.RAST.CDS.39 or Psychrobacter_sp._S18_bc14__testmultiplegenomes.RAST.CDS.250 or Psychrobacter_sp._S18_bc14__testmultiplegenomes.RAST.CDS.2336 or Psychrobacter_sp._S18_bc14__testmultiplegenomes.RAST.CDS.1960 or Psychrobacter_sp._S18_bc14__testmultiplegenomes.RAST.CDS.1959 or Psychrobacter_sp._S18_bc14__testmultiplegenomes.RAST.CDS.2930) or (Psychrobacter_sp._S18_bc14__testmultiplegenomes.RAST.CDS.376 or Psychrobacter_sp._S18_bc14__testmultiplegenomes.RAST.CDS.375)

12. Hexanoyl CoA acetyl CoA C acyltransferase (R_rxn03248), EC 2.3.1.16
   Acetyl-CoA + Hexanoyl-CoA (n-C6:0CoA) <=> CoA + 3-Oxooctanoyl-CoA  (cytosol)
   Genes: Psychrobacter_sp._S18_bc14__testmultiplegenomes.RAST.CDS.1958 or Psychrobacter_sp._S18_bc14__testmultiplegenomes.RAST.CDS.3388 or Psychrobacter_sp._S18_bc14__testmultiplegenomes.RAST.CDS.3389 or Psychrobacter_sp._S18_bc14__testmultiplegenomes.RAST.CDS.2777 or Psychrobacter_sp._S18_bc14__testmultiplegenomes.RAST.CDS.2776 or Psychrobacter_sp._S18_bc14__testmultiplegenomes.RAST.CDS.972

13. S Hydroxyhexanoyl CoA hydro lyase (R_rxn03250), EC 4.2.1.-, 4.2.1.17, 4.2.1.74
   (S)-3-Hydroxyhexanoyl-CoA <=> H2O + Trans-Hex-2-enoyl-CoA  (cytosol)
   Genes: (Psychrobacter_sp._S18_bc14__testmultiplegenomes.RAST.CDS.376 or Psychrobacter_sp._S18_bc14__testmultiplegenomes.RAST.CDS.375) or (Psychrobacter_sp._S18_bc14__testmultiplegenomes.RAST.CDS.2336 or Psychrobacter_sp._S18_bc14__testmultiplegenomes.RAST.CDS.1960 or Psychrobacter_sp._S18_bc14__testmultiplegenomes.RAST.CDS.1959 or Psychrobacter_sp._S18_bc14__testmultiplegenomes.RAST.CDS.2930 or Psychrobacter_sp._S18_bc14__testmultiplegenomes.RAST.CDS.39 or Psychrobacter_sp._S18_bc14__testmultiplegenomes.RAST.CDS.250)

14. Lauroyl CoA acetyl CoA C acyltransferase (R_rxn06510), EC 2.3.1.16
   Acetyl-CoA + Dodecanoyl-CoA (n-C12:0CoA) <=> CoA + 3-Oxotetradecanoyl-CoA  (cytosol)
   Genes: (Psychrobacter_sp._S18_bc14__testmultiplegenomes.RAST.CDS.3389 or Psychrobacter_sp._S18_bc14__testmultiplegenomes.RAST.CDS.3388 or Psychrobacter_sp._S18_bc14__testmultiplegenomes.RAST.CDS.1958 or Psychrobacter_sp._S18_bc14__testmultiplegenomes.RAST.CDS.972 or Psychrobacter_sp._S18_bc14__testmultiplegenomes.RAST.CDS.2776 or Psychrobacter_sp._S18_bc14__testmultiplegenomes.RAST.CDS.2777) or (Psychrobacter_sp._S18_bc14__testmultiplegenomes.RAST.CDS.972 or Psychrobacter_sp._S18_bc14__testmultiplegenomes.RAST.CDS.2776 or Psychrobacter_sp._S18_bc14__testmultiplegenomes.RAST.CDS.2777 or Psychrobacter_sp._S18_bc14__testmultiplegenomes.RAST.CDS.3388 or Psychrobacter_sp._S18_bc14__testmultiplegenomes.RAST.CDS.3389 or Psychrobacter_sp._S18_bc14__testmultiplegenomes.RAST.CDS.1958)